Nitrogen metabolism in Eutrema salsugineum
Subsystem of Eutrema_salsugineum_SEED_model (dengxiao01/model_contorl), a genome-scale metabolic model of Eutrema salsugineum. It holds 3 reactions and 4 genes.
The model file names no subsystems; reactions are grouped by the subsystem or pathway that their identifiers have in BiGG, VMH, KEGG or MetaCyc, so a group may be only a fragment of its pathway.

1. carbonate hydro lyase carbon dioxide forming, EC 4.2.1.1
   H+ + H2CO3 <-> H2O + CO2  (cytosol_0)
   Genes: Thhalv10020995m or Thhalv10014232m

2. carbonate hydro lyase carbon dioxide forming d0, EC 4.2.1.1
   H+ + H2CO3 <-> H2O + CO2  (stroma_0)
   Genes: Thhalv10020995m or Thhalv10014232m

3. nitrite NAD plus oxidoreductase, EC 1.6.6.1, 1.7.1.1, 1.7.1.2
   NADH + H+ + Nitrate -> H2O + NAD + Nitrite  (cytosol_0)
   Genes: Thhalv10003628m or Thhalv10018092m